One subsystem of output (mishakula-group/BioEMMA_article), a genome-scale metabolic model of an organism or community that the file does not name: 13 reactions and 3 genes.

1. Adenosine:phosphate alpha-D-ribosyltransferase, EC 2.4.2.1
   Phosphate + Adenosine <-> Adenine + Ribose 1-phosphate  (cytosol)
   Genes: GJPNBCKF_02296

2. Deoxyadenosine:orthophosphate ribosyltransferase, EC 2.4.2.1
   Phosphate + Deoxyadenosine <-> Adenine + deoxyribose-1-phosphate  (cytosol)
   Genes: GJPNBCKF_02296

3. Deoxyguanosine:orthophosphate ribosyltransferase, EC 2.4.2.1
   Phosphate + Deoxyguanosine <-> Guanine + deoxyribose-1-phosphate  (cytosol)
   Genes: GJPNBCKF_02294 or GJPNBCKF_02296

4. guanosine:phosphate alpha-D-ribosyltransferase, EC 2.4.2.1
   Phosphate + Guanosine <-> Ribose 1-phosphate + Guanine  (cytosol)
   Genes: GJPNBCKF_02296

5. inosine:phosphate alpha-D-ribosyltransferase, EC 2.4.2.1
   Phosphate + Inosine <-> Ribose 1-phosphate + HYXN  (cytosol)
   Genes: GJPNBCKF_02296

6. Deoxyinosine:orthophosphate ribosyltransferase, EC 2.4.2.1
   Phosphate + Deoxyinosine <-> HYXN + deoxyribose-1-phosphate  (cytosol)
   Genes: GJPNBCKF_02294 or GJPNBCKF_02296

7. deoxyuridine:orthophosphate 2-deoxy-D-ribosyltransferase, EC 2.4.2.1
   Phosphate + Deoxyuridine <-> Uracil + deoxyribose-1-phosphate  (cytosol)
   Genes: GJPNBCKF_02294 or GJPNBCKF_02296

8. Uridine:phosphate alpha-D-ribosyltransferase, EC 2.4.2.3, 2.4.2.2
   Phosphate + Uridine <-> Uracil + Ribose 1-phosphate  (cytosol)
   Genes: GJPNBCKF_02294 or GJPNBCKF_03111

9. purine-nucleoside:phosphate ribosyltransferase, EC 2.4.2.1
   Phosphate + Nebularine <-> Ribose 1-phosphate + Purine  (cytosol)
   Genes: GJPNBCKF_02296

10. 5-fluorouridine:phosphate alpha-D-ribosyltransferase, EC 2.4.2.2, 2.4.2.3
   Ribose 1-phosphate + 5-FU <-> Phosphate + 5-Fluorouridine  (cytosol)
   Genes: GJPNBCKF_02294

11. N-Ribosylnicotinamide:orthophosphate ribosyltransferase, EC 2.4.2.1
   Phosphate + N-Ribosylnicotinamide -> H+ + Nicotinamide + Ribose 1-phosphate  (cytosol)
   Genes: GJPNBCKF_02296

12. Nicotinate D-ribonucleoside:orthophosphate ribosyltransferase, EC 2.4.2.1
   Phosphate + Nicotinate D-ribonucleoside -> H+ + Ribose 1-phosphate + Niacin  (cytosol)
   Genes: GJPNBCKF_02296

13. Xanthosine:orthophosphate ribosyltransferase, EC 2.4.2.1
   Phosphate + Xanthosine -> Ribose 1-phosphate + XAN  (cytosol)
   Genes: GJPNBCKF_02296

Subsystem: nucleoside and nucleotide degradation (archaea)